YT_bin_6_pep (JianfengLiu1/Biohydrogen_GEMs_iMeta), a genome-scale metabolic model of an organism or community that the file does not name: subsystems with one or two reactions
The model file names no subsystems; reactions are grouped by the subsystem or pathway that their identifiers have in BiGG, VMH, KEGG or MetaCyc, so a group may be only a fragment of its pathway.

1. R Propane 1 2 diol dehydratase
   (R)-Propane-1,2-diol → H2O + Propanal  (cytosol)
Subsystem: 1 2 Propanediol Catabolism

1. 2-dehydropantoate formaldehyde-lyase (3-methyl-2-oxobutanoate-forming), EC 2.1.2.11, 4.1.2.12
   2-Dehydropantoate ⇌ 3-Methyl-2-oxobutanoate + Formaldehyde  (cytosol)
Subsystem: Pantothenate and CoA biosynthesis

1. Acid phosphatase (FMN), EC 3.1.3.102, 3.1.3.2
   FMN C17H19N4O9P + H2O → Phosphate + Riboflavin C17H20N4O6  (cytosol)
   Genes: YT_bin_6_GM000439
2. Dimethylbenzimidazole-riboflavin conversion
   5,6-Dimethylbenzimidazole + H2O + Ammonium + Nicotinate D-ribonucleotide + 3 O2 → 3 Formate + 5 H+ + Phosphate + Riboflavin C17H20N4O6  (cytosol)
Subsystem: Riboflavin metabolism

1. Deoxycytidine kinase, EC 2.7.1.145, 2.7.1.213, 2.7.1.74
   ATP + Deoxycytidine → ADP + DCMP + H+  (cytosol)
2. NAD kinase  dCTP, EC 2.7.1.23
   DCTP + NAD+ → DCDP + H+ + NADP+  (cytosol)
Subsystem: Nucleotides and nucleic acids

1. Adenylate kinase (d form)
   DAMP + DATP ⇌ 2 DADP  (cytosol)
   Genes: YT_bin_6_GM000903
2. Sulfate adenylyltransferase, EC 2.7.7.4
   ATP + H+ + Sulfate → Adenosine 5'-phosphosulfate + Diphosphate  (cytosol)
   Genes: YT_bin_6_GM000670 or YT_bin_6_GM000674
Subsystem: Nucleotides

1. Phosphoribosylaminoimidazole carboxylase, EC 4.1.1.21
   5-amino-1-(5-phospho-D-ribosyl)imidazole + CO2 ⇌ 5-amino-1-(5-phospho-D-ribosyl)imidazole-4-carboxylate + H+  (cytosol)
Subsystem: IMP Biosynthesis

1. Aminoacetaldehyde oxidation
   Aminoacetaldehyde + H2O + NAD+ ⇌ Glycine + 2 H+ + NADH  (cytosol)
2. PAPSSH, EC 3.6.2.2
   2 H+ + Adenosine 3',5'-bisphosphate + Sulfate ⇌ H2O + 3'-Phosphoadenylyl sulfate  (cytosol)
Subsystem: Sulfur metabolism

1. Oxidative decarboxylation of acetolacate chemical
   (S)-2-Acetolactate + H+ + 0.5 O2 → CO2 + Diacetyl + H2O  (cytosol)
Subsystem: Central Metabolism

1. S-adenosylmethione:2-demthylmenaquinone methyltransferase (menaquinone 8)
   2-Demethylmenaquinone 8 + S-Adenosyl-L-methionine + H+ → S-Adenosyl-L-homocysteine + Menaquinol 8  (cytosol)
Subsystem: Ubiquinone Biosynthesis

1. Anthranilate synthase 2, EC 4.1.3.27
   Chorismate + Ammonium → Anthranilate + H2O + H+ + Pyruvate  (cytosol)
   Genes: YT_bin_6_GM000014
2. L-Arogenate hydro-lyase, EC 4.2.1.51, 4.2.1.91
   L-Arogenate → CO2 + H2O + L-Phenylalanine  (cytosol)
   Genes: YT_bin_6_GM001141
Subsystem: Phenylalanine, tyrosine and tryptophan biosynthesis

1. Cellobiose phosphorylase, EC 2.4.1.20
   Cellobiose + Phosphate ⇌ D-Glucose 1-phosphate + D-Glucose  (cytosol)
   Genes: YT_bin_6_GM000890
Subsystem: Cellulose Metabolism

1. MNXR26399
   Carbon monoxide + 2 Oxidized ferredoxin + H2O ⇌ CO2 + 2 Reduced ferredoxin + 2 H+  (cytosol)
Subsystem: Carbon metabolism

1. Dihydoorotic acid dehydrogenase, EC 1.3.1.14
   NADH + Orotate + H+ → (S)-Dihydroorotate + NAD+  (cytosol)
Subsystem: Pyrimidine Biosynthesis

1. Decaprenyl synthase, EC 2.5.1.91
   Farnesyl diphosphate + 7 Isopentenyl diphosphate → All trans Decaprenyl diphosphate + 7 Diphosphate  (cytosol)
   Genes: YT_bin_6_GM000597
2. Undecaprenyl-diphosphate synthase
   All trans Decaprenyl diphosphate + Isopentenyl diphosphate + H+ → Diphosphate + Undecaprenyl diphosphate  (cytosol)
   Genes: YT_bin_6_GM000597
Subsystem: Polyprenyl Metabolism

1. FGFT_1
   N1-(5-Phospho-D-ribosyl)glycinamide + H2O + 5,10-Methenyltetrahydrofolate → N2-Formyl-N1-(5-phospho-D-ribosyl)glycinamide + 2 H+ + 5,6,7,8-Tetrahydrofolate  (cytosol)
   Genes: YT_bin_6_GM000689
Subsystem: One carbon pool by folate

1. Glutamate dehydrogenase (NAD), EC 1.4.1.2, 1.4.1.3, 1.4.1.4
   L-Glutamate + H2O + NAD+ ⇌ 2-Oxoglutarate + 2 H+ + NADH + Ammonia  (cytosol)
   Genes: YT_bin_6_GM001065
2. Nitrite Reductase (Menaquinole-8, periplasm)
   2 H+ [periplasm] + 3 Menaquinol 8 [cytosol] + Nitrite [periplasm] → 2 H2O [periplasm] + 3 Menaquinone 8 [cytosol] + Ammonium [periplasm]
Subsystem: Nitrogen metabolism

1. Glucan hydrolysis by beta-1,4- and beta-1,3 glucosidase
   Beta-1,3/1,4-glucan (Barley, n=4, Glc beta1->3,4 Glc) + 3 H2O → 4 D-Glucose  (cytosol)
   Genes: YT_bin_6_GM000886 or YT_bin_6_GM001233
2. Glucan hydrolysis by beta-1,4- and beta-1,3 glucosidase
   Beta-1,3/1,4-glucan (Barley, n=6, Glc beta1->3,4 Glc) + 5 H2O → 6 D-Glucose  (cytosol)
   Genes: YT_bin_6_GM000886 or YT_bin_6_GM001233
Subsystem: Glucan Metabolism

1. 4-aminobutyrate/glutamate antiport
   4-Aminobutanoate [cytosol] + L-Glutamate [extracellular space] ⇌ 4-Aminobutanoate [extracellular space] + L-Glutamate [cytosol]
Subsystem: Putative Transporters

1. Glycolate dehydrogenase (NAD), EC 1.1.1.26, 1.1.1.29, 1.1.1.79
   Glyoxylate + H+ + NADH → Glycolate + NAD+  (cytosol)
   Genes: YT_bin_6_GM000057
Subsystem: Glyoxylate Metabolism

1. Glycolate oxidase, EC 1.1.3.15
   Glycolate + O2 → Glyoxylate + Hydrogen peroxide  (cytosol)
2. Serine-glyoxilate aminotransferase, EC 2.6.1.45
   Glyoxylate + L-Serine ⇌ Glycine + Hydroxypyruvate  (cytosol)
   Genes: YT_bin_6_GM000844
Subsystem: Glyoxylate and dicarboxylate metabolism

1. Gylcine dehydrogenase (deamidating)
   Glyoxylate + H+ + NADH + Ammonium → Glycine + H2O + NAD+  (cytosol)
Subsystem: Photorespiration/Glyoxylate Degredation

1. Glutathione hydralase (periplasmic), EC 3.4.19.13
   Reduced glutathione + H2O → Cys Gly + L-Glutamate  (cytosol)
Subsystem: Glutathione metabolism

1. Hydroxylamine reductase, EC 1.7.1.10, 1.7.99.1
   2 H+ + Hydroxylamine + NADH ⇌ H2O + NAD+ + Ammonium  (cytosol)
   Genes: YT_bin_6_GM000396
Subsystem: Nitrite metabolism

1. IPPT
   ADP + Propanoyl phosphate ⇌ ATP + Isovalerate  (cytosol)
Subsystem: Stickland Reaction

1. B-ketoacyl synthetase (n-C14:0), EC 2.3.1.41
   Acetyl-CoA + 17 H+ + 6 Malonyl CoA + 12 NADPH → 6 CO2 + 7 CoA + 5 H2O + 12 NADP+ + Tetradecanoate (n-C14:0)  (cytosol)
   Genes: YT_bin_6_GM000320 or (YT_bin_6_GM000318 and YT_bin_6_GM000320)
Subsystem: Lipids

1. B-ketoacyl synthetase (palmitate, n-C16:0), EC 2.3.1.41, 2.3.1.85
   Acetyl-CoA + 20 H+ + 7 Malonyl CoA + 14 NADPH → 7 CO2 + 8 CoA + 6 H2O + Hexadecanoate (n-C16:0) + 14 NADP+  (cytosol)
   Genes: YT_bin_6_GM000320 or (YT_bin_6_GM000318 and YT_bin_6_GM000320)
Subsystem: Fatty acid elongation

1. Laminaribiase
   H2O + Laminaribiose → 2 D-Glucose  (cytosol)
   Genes: YT_bin_6_GM000886 or YT_bin_6_GM001233
Subsystem: Laminarine Metabolism

1. MECDPDH4E
   2-C-methyl-D-erythritol 2,4-cyclodiphosphate + Reduced ferredoxin + H+ ⇌ Oxidized ferredoxin + 1-hydroxy-2-methyl-2-(E)-butenyl 4-diphosphate + H2O  (cytosol)
   Genes: YT_bin_6_GM000601
Subsystem: Terpenoid backbone biosynthesis

1. METRR
   L-Methionine ⇌ D-Methionine  (cytosol)
Subsystem: Cysteine and methionine metabolism

1. 5, 10 methylenetetrahydrofolate reductase NADPH, EC 1.5.1.20
   2 H+ + 5,10-Methylenetetrahydrofolate + NADPH → 5-Methyltetrahydrofolate + NADP+  (cytosol)
   Genes: YT_bin_6_GM000473
Subsystem: Cofactor biosynthesis: Folate biosynthesis

1. Ammomnium proton dissociation
   H+ + Ammonia ⇌ Ammonium  (cytosol)
   Genes: none (spontaneous)
Subsystem: Other

1. Purine nucleoside phosphorylase, EC 2.4.2.1
   Phosphate + N Ribosylnicotinamide ⇌ H+ + Nicotinamide + Alpha-D-Ribose 1-phosphate  (cytosol)
   Genes: YT_bin_6_GM001270
2. Nucleotide phosphatase, EC 2.4.2.1
   H+ + Nicotinate + Alpha-D-Ribose 1-phosphate → Nicotinate D-ribonucleoside + Phosphate  (cytosol)
   Genes: YT_bin_6_GM001270
Subsystem: NAD Metabolism

1. Nucleoside-triphosphatase (ATP), EC 3.6.1.15, 3.6.1.3, 3.6.1.5, 3.6.1.8, 3.6.3.1, 3.6.3.10, 3.6.3.11, 3.6.3.12, 3.6.3.14, 3.6.3.15, 3.6.3.16, 3.6.3.17, 3.6.3.18, 3.6.3.19, 3.6.3.2, 3.6.3.20, 3.6.3.21, 3.6.3.22, 3.6.3.23, 3.6.3.24, 3.6.3.25, 3.6.3.26, 3.6.3.27, 3.6.3.28, 3.6.3.29, 3.6.3.3, 3.6.3.30, 3.6.3.31, 3.6.3.32, 3.6.3.33, 3.6.3.34, 3.6.3.35, 3.6.3.36, 3.6.3.37, 3.6.3.38, 3.6.3.39, 3.6.3.4, 3.6.3.40, 3.6.3.41, 3.6.3.42, 3.6.3.43, 3.6.3.44, 3.6.3.46, 3.6.3.47, 3.6.3.48, 3.6.3.49, 3.6.3.5, 3.6.3.50, 3.6.3.51, 3.6.3.52, 3.6.3.53, 3.6.3.54, 3.6.3.6, 3.6.3.7, 3.6.3.8, 3.6.3.9, 3.6.4.1, 3.6.4.10, 3.6.4.11, 3.6.4.12, 3.6.4.13, 3.6.4.2, 3.6.4.3, 3.6.4.4, 3.6.4.5, 3.6.4.6, 3.6.4.7, 3.6.4.8, 3.6.4.9
   ATP + H2O → ADP + H+ + Phosphate  (cytosol)
   Genes: YT_bin_6_GM001368
2. ATP maintenance requirement, EC 3.6.1.15, 3.6.1.3, 3.6.1.5
   ATP + H2O → ADP + H+ + Phosphate  (cytosol)
Subsystem: Biomass and maintenance functions

1. Polyphosphate utilization  GDP dependent
   47 GDP + Polyphosphate 50 → 47 GTP + Inorganic triphosphate  (cytosol)
   Genes: YT_bin_6_GM001096
2. Polyphosphate kinase  PolyP synthesis
   47 ATP + Inorganic triphosphate ⇌ 47 ADP + Polyphosphate 50  (cytosol)
   Genes: YT_bin_6_GM001096
Subsystem: Inorganic polyphosphates metabolism

1. D-ribulokinase (D-ribulose), EC 2.7.1.16, 2.7.1.47
   ATP + D-Ribulose → ADP + H+ + D-Ribulose 5-phosphate  (cytosol)
   Genes: YT_bin_6_GM001049
Subsystem: Pentose and glucuronate interconversions

1. 3R  3 Hydroxyacyl CoANADP oxidoreductase, EC 1.1.1.36
   3-Oxotetradecanoyl-CoA + H+ + NADPH ⇌ (R)-3-hydroxytetradecanoyl-coa + NADP+  (cytosol)
2. R hydroxy acyl CoA thioesterase  C140
   (R)-3-hydroxytetradecanoyl-coa + H2O → 3 Hydroxytetradecanoic acid + CoA + H+  (cytosol)
Subsystem: PHAs Metabolism

1. Serine-pyruvate aminotransferase, EC 2.6.1.51
   Pyruvate + L-Serine → L-Alanine + Hydroxypyruvate  (cytosol)
   Genes: YT_bin_6_GM000844
Subsystem: Alanine, aspartate and glutamate metabolism

1. SUCMALt
   L-Malate [cytosol] + Succinate [extracellular space] ⇌ L-Malate [extracellular space] + Succinate [cytosol]
Subsystem: MAL transport

1. TGTpts
   Phosphoenolpyruvate [cytosol] + Tagatose [extracellular space] → Pyruvate [cytosol] + D-Tagatose 6-phosphate [cytosol]
2. UACCpts
   H2O [cytosol] + Phosphoenolpyruvate [cytosol] + UDP-N-acetyl-3-O-(1-carboxyvinyl)-D-glucosamine [extracellular space] → 3 H+ [cytosol] + Phosphate [cytosol] + Pyruvate [cytosol] + UDP-N-acetyl-3-O-(1-carboxyvinyl)-D-glucosamine [cytosol]
Subsystem: PEP-dependent transporter

1. Thiamine diphosphokinase, EC 2.7.6.2
   ATP + Thiamin → AMP + H+ + Thiamine diphosphate  (cytosol)
Subsystem: Thiamine metabolism

1. Tryptophan transaminase, EC 2.6.1.27
   2-Oxoglutarate + L-Tryptophan ⇌ L-Glutamate + Indolepyruvate  (cytosol)
   Genes: YT_bin_6_GM000277 or YT_bin_6_GM001004
Subsystem: Tryptophan metabolism

1. UDP-N-acetyl-D-glucosamine 2-epimerase (Hydrolysis), EC 3.2.1.183, 5.1.3.14, 5.1.3.7
   H2O + UDP-N-acetyl-D-glucosamine ⇌ N-Acetyl-D-mannosamine + H+ + UDP  (cytosol)
   Genes: YT_bin_6_GM000015
2. UDP-N-acetylglucosamine 4-epimerase, EC 5.1.3.2, 5.1.3.7
   UDP-N-acetyl-D-glucosamine ⇌ UDP-N-acetyl-D-galactosamine  (cytosol)
   Genes: YT_bin_6_GM001322
Subsystem: Aminosugar metabolism

1. UDP-N-acetylglucosamine diphosphorylase
   N-Acetyl-D-glucosamine 1-phosphate + UTP + H+ → Diphosphate + UDP-N-acetyl-D-glucosamine  (cytosol)
   Genes: YT_bin_6_GM001144
Subsystem: Cell Wall/Membrane/Envelope Metabolism

1. UAGHD
   H+ + NADH + UDP-N-acetyl-3-O-(1-carboxyvinyl)-D-glucosamine → NAD+ + UDP-N-acetylmuramate  (cytosol)
   Genes: YT_bin_6_GM000341
Subsystem: Amino sugar and nucleotide sugar metabolism

1. Exo-xylosidase
   2 H2O + Xylotriose ⇌ 3 D-Xylose  (cytosol)
   Genes: YT_bin_6_GM000886 or YT_bin_6_GM001233
2. Exo-xylosidase
   H2O + Xylobiose ⇌ 2 D-Xylose  (cytosol)
   Genes: YT_bin_6_GM000886 or YT_bin_6_GM001233
Subsystem: Xylan Metabolism

1. Cation Diffusion Facilitator (Cdf) Tcdb:2.A.4.2.3
   Zinc [extracellular space] → Zinc [cytosol]
   Genes: YT_bin_6_GM000679
Subsystem: Channel-type facilitator

1. Sulfide dehydrogenase, EC 1.8.1.18
   H+ + NADPH + Sulfur → Hydrogen sulfide + NADP+  (cytosol)
Subsystem: Energy Metabolism

1. 4 hydroxy benzyl alcohol dehydrogenase
   4-Hydroxy-benzyl alcohol + NAD+ ⇌ 4-Hydroxybenzaldehyde + H+ + NADH  (cytosol)
Subsystem: Cofactor and Prosthetic Group Biosynthesis, Thiamine Metabolism